PlantCoreMetabolism v1.3.0 (cropsinsilico/tissue-specific-FBA-models): cysteinebiosynthesisI
Organism: an organism or community that the file does not name
4 reactions and 31 genes.

reaction | equation | compartment | EC | gene rule | PMID
SERINE-O-ACETTRAN-RXN:Serine O-acetyltransferase | ACETYL-COA + L-Serine => O-Acetyl-L-serine + CO-A | cytoplasm | 2.3.1.30 | Glyma.01G160000 or Glyma.18G188200 or Glyma.07G058800 or Glyma.16G118800 or Glyma.02G299100 or Glyma.17G208800 or Glyma.18G080000 or Glyma.14G014700 or Glyma.08G327400 or Glyma.02G042000 or Glyma.11G084100 or Glyma.16G027700 | -
ACSERLY-RXN:Cysteine synthase | O-Acetyl-L-serine + 0.85 H2S + 0.15 bHS => L-Cysteine + Acetate + 0.15 H+ | cytoplasm | 2.5.1.47 | Glyma.01G051100 or Glyma.20G228900 or Glyma.10G159800 or Glyma.18G234600 or Glyma.07G206800 or Glyma.08G164600 or Glyma.03G006700 or Glyma.19G242300 or Glyma.19G119200 or Glyma.10G247900 or Glyma.02G138400 or Glyma.20G229000 or Glyma.11G005800 or Glyma.15G262500 or Glyma.10G159700 or Glyma.01G237900 or Glyma.20G148100 or Glyma.09G258000 or Glyma.03G244800 | -
SERINE-O-ACETTRAN-RXN:Serine O-acetyltransferase | L-Serine + ACETYL-COA => O-Acetyl-L-serine + CO-A | plastid | 2.3.1.30 | Glyma.01G160000 or Glyma.18G188200 or Glyma.07G058800 or Glyma.16G118800 or Glyma.02G299100 or Glyma.17G208800 or Glyma.18G080000 or Glyma.14G014700 or Glyma.08G327400 or Glyma.02G042000 or Glyma.11G084100 or Glyma.16G027700 | -
ACSERLY-RXN:Cysteine synthase | O-Acetyl-L-serine + H2S => Acetate + L-Cysteine | plastid | 2.5.1.47 | Glyma.01G051100 or Glyma.20G228900 or Glyma.10G159800 or Glyma.18G234600 or Glyma.07G206800 or Glyma.08G164600 or Glyma.03G006700 or Glyma.19G242300 or Glyma.19G119200 or Glyma.10G247900 or Glyma.02G138400 or Glyma.20G229000 or Glyma.11G005800 or Glyma.15G262500 or Glyma.10G159700 or Glyma.01G237900 or Glyma.20G148100 or Glyma.09G258000 or Glyma.03G244800 | -